Generated by homology with MetaCyc database (JunGeng/Microbiota-D3): L-citrulline biosynthesis
Organism: Alistipes shahii WAL 8301
3 reactions and 3 genes.

reaction | equation | compartment | EC | gene rule | PMID
GLUTAMIN-RXN: glutaminase;glutaminase B | L-glutamine + H2O → ammonium + L-glutamate | system | 3.5.1.38, 3.5.1.2 | glsA | -
GLUTKIN-RXN: glutamate 5-kinase;gamma-glutamyl kinase | ATP + L-glutamate → ADP + gamma-L-glutamyl 5-phosphate | system | 2.7.2.11 | proB | -
GLUTSEMIALDEHYDROG-RXN: glutamate-5-semialdehyde dehydrogenase;gamma-glutamyl phosphate reductase | gamma-L-glutamyl 5-phosphate + NADPH + H+ → L-glutamate-5-semialdehyde + NADP+ + phosphate | system | 1.2.1.41 | NQ492_RS12505 | -

Genes: NQ492_RS12505, proB, glsA